Pentose phosphate pathway in Pauljensenia hongkongensis
Subsystem of 178339.10 (emmamglass/ProbioticsAndWomensHealth), a genome-scale metabolic model of Pauljensenia hongkongensis. It holds 13 reactions and 20 genes.
The model file names no subsystems; reactions are grouped by the subsystem or pathway that their identifiers have in BiGG, VMH, KEGG or MetaCyc, so a group may be only a fragment of its pathway.
The model names genes by KEGG entries, such as paut:Pdca_13640. These are probably homologs, not this organism's own genes.

reaction | equation | compartment | EC | gene rule | PMID
rxn33469_c: Ribokinase | D-Ribose + ATP <-> ADP + ribose-5-phosphate + H+ | cytosol | 2.7.1.15 | paut:Pdca_13640 or actp:B6G06_00505 or cmi:CMM_0350 or bfm:BP422_17830 or lyd:D7I47_04735 or plk:CIK06_09505 or psee:FRP1_20565 | -
rxn38284_c: 5-phosphoribose isomerase | ribose-5-phosphate <-> D-Ribulose5-phosphate | cytosol | 5.3.1.6 | mgg:MPLG2_3111 or amy:ADJ76_04970 or taz:TREAZ_2070 | -
rxn38009_c: Phosphogluconate Dehydrogenase (Decarboxylating) | 6-Phospho-D-gluconate + NADP <-> NADPH + CO2 + D-Ribulose5-phosphate | cytosol | 1.1.1.351, 1.1.1.44 | mkr:MKOR_00050 or soo:FBF35_00110 | -
rxn28146_c: Erythrose-4-Phosphate Epimerase | D-Ribulose5-phosphate <-> D-Xylulose5-phosphate | cytosol | 5.1.3.1 | soo:FBF35_05305 | -
rxn34273_c: Transketolase | alpha-D-Ribose 5-phosphate + D-Xylulose5-phosphate <-> Glyceraldehyde3-phosphate + Sedoheptulose7-phosphate | cytosol | 2.2.1.1 | soo:FBF35_05465 | -
rxn33318_c: Transaldolase | Sedoheptulose7-phosphate + Glyceraldehyde3-phosphate <-> D-fructose-6-phosphate + D-Erythrose4-phosphate | cytosol | 2.2.1.2 | scp:HMPREF0833_11717 | -
rxn27536_c: D-Fructose 6-phosphate:D-glyceraldehyde-3-phosphate glycolaldehyde transferase | D-Xylulose5-phosphate + D-Erythrose4-phosphate <-> Glyceraldehyde3-phosphate + 6-O-phosphonato-beta-D-fructofuranose | cytosol | 2.2.1.1 | soo:FBF35_05465 | -
rxn00784_c: 2-Deoxy-D-Ribose-5-Phosphate Acetaldehyde-Lyase (D-Glyceraldehyde-3-Phosphate-Forming) | deoxyribose-5-phosphate <-> Acetaldehyde + Glyceraldehyde3-phosphate | cytosol | 4.1.2.4 | soo:FBF35_08355 | -
rxn01987_c: Deoxyribokinase | deoxyribose-5-phosphate + ADP + H+ <-> Thyminose + ATP | cytosol | 2.7.1.15 | paut:Pdca_13640 or actp:B6G06_00505 or cmi:CMM_0350 or bfm:BP422_17830 or lyd:D7I47_04735 or plk:CIK06_09505 or psee:FRP1_20565 | -
rxn15220_c: ATP:2-dehydro-3-deoxy-D-gluconate 6-phosphotransferase | 2-keto-3-deoxygluconate + ATP <-> 2-Dehydro-3-deoxy-D-galactonate 6-phosphate + ADP + H+ | cytosol | 2.7.1.45 | sulz:C1J03_17390 | -
rxn38115_c: 6-phosphoglucose dehydrogenase | NADP + beta-D-Glucose 6-phosphate <-> NADPH + H+ + 6-phospho-D-glucono-1-5-lactone | cytosol | 1.1.1.49 | soo:FBF35_05470 | -
rxn19018_c: 6-Phosphogluconolactonase | 6-phospho-D-glucono-1-5-lactone + H2O <-> H+ + 6-Phospho-D-gluconate | cytosol | 3.1.1.31 | amy:ADJ76_03015 | -
rxn34262_c: Phosphoglucomutase | Ribose 1-phosphate <-> alpha-D-Ribose 5-phosphate | cytosol | 5.4.2.2, 5.4.2.7 | soo:FBF35_09725 | -

Genes: paut:Pdca_13640, actp:B6G06_00505, cmi:CMM_0350, bfm:BP422_17830, lyd:D7I47_04735, plk:CIK06_09505, psee:FRP1_20565, mkr:MKOR_00050, soo:FBF35_00110, mgg:MPLG2_3111, amy:ADJ76_04970, taz:TREAZ_2070, amy:ADJ76_03015, sulz:C1J03_17390, soo:FBF35_05470, scp:HMPREF0833_11717, soo:FBF35_08355, soo:FBF35_05305, soo:FBF35_05465, soo:FBF35_09725